# De Novo Triacylglycerol Biosynthesis TG(22:2(13Z,16Z)/20:5(5Z,8Z,11Z,14Z,17Z)/20:5(5Z,8Z,11Z,14Z,17Z)) (SMP0025198, PW026073)

Organism: Homo sapiens
Category: Metabolic

## Summary
A triglyceride (TG, triacylglycerol, TAG, or triacylglyceride) is an ester derived from glycerol and three fatty acids. Triglycerides are the main constituents of body fat in humans and other animals, as well as vegetable fat. They are also present in the blood to enable the bidirectional transference of adipose fat and blood glucose from the liver, and are a major component of human skin oils. (Wikipedia) De novo biosynthesis of triglycerides is also known as the phosphatidic acid pathway, and it is mainly associated with the liver and adipose tissue. All membrane-localized enzymes are coloured dark green in the image. First, dihydroxyacetone phosphate (or glycerone phosphate) from glycolysis is used by the cytosolic enzyme glycerol-3-phosphate dehydrogenase [NAD(+)] to synthesize sn-glycerol 3-phosphate. Second, the mitochondrial outer membrane enzyme glycerol-3-phosphate acyltransferase esterifies an acyl-group to the sn-1 position of sn-glycerol 3-phosphate to form 1-acyl-sn-glycerol 3-phosphate (lysophosphatidic acid or LPA). The next three steps are localized to the endoplasmic reticulum membrane. The enzyme 1-acyl-sn-glycerol-3-phosphate acyltransferase converts LPA into phosphatidic acid (1,2-diacyl-sn-glycerol 3-phosphate) by esterifying an acyl-group to the sn-2 position of the glycerol backbone. Next, magnesium-dependent phosphatidate phosphatase catalyzes the conversion of phosphatidic acid into diacylglycerol. Last, the enzyme diacylglycerol O-acyltransferase synthesizes triacylglycerol from diacylglycerol and a fatty acyl-CoA.

## Reactions and transport
1. NADH + Dihydroxyacetone phosphate + Hydrogen Ion => NAD + Glycerol 3-phosphate; catalysed by Glycerol-3-phosphate dehydrogenase [NAD(+)], cytoplasmic (GPD1)
2. Docosadienoyl-CoA + Glycerol 3-phosphate => Coenzyme A + LPA(22:2(13Z,16Z)/0:0); catalysed by Glycerol-3-phosphate acyltransferase 1, mitochondrial (GPAM)
3. Eicosapentaenoyl-CoA + LPA(22:2(13Z,16Z)/0:0) => Coenzyme A + PA(22:2(13Z,16Z)/20:5(5Z,8Z,11Z,14Z,17Z)); catalysed by 1-acyl-sn-glycerol-3-phosphate acyltransferase alpha (AGPAT1)
4. Water + PA(22:2(13Z,16Z)/20:5(5Z,8Z,11Z,14Z,17Z)) => DG(22:2(13Z,16Z)/20:5(5Z,8Z,11Z,14Z,17Z)/0:0) + Phosphate; catalysed by Phosphatidate phosphatase LPIN1 (LPIN1)
5. Eicosapentaenoyl-CoA + DG(22:2(13Z,16Z)/20:5(5Z,8Z,11Z,14Z,17Z)/0:0) => Coenzyme A + TG(22:2(13Z,16Z)/20:5(5Z,8Z,11Z,14Z,17Z)/20:5(5Z,8Z,11Z,14Z,17Z)); catalysed by Diacylglycerol O-acyltransferase 1 (DGAT1)

## Linked pathways
Glycolysis via Dihydroxyacetone phosphate

## Proteins
Glycerol-3-phosphate acyltransferase 1, mitochondrial (GPAM, Q9HCL2); Glycerol-3-phosphate dehydrogenase [NAD(+)], cytoplasmic (GPD1, P21695); 1-acyl-sn-glycerol-3-phosphate acyltransferase alpha (AGPAT1, Q99943); Diacylglycerol O-acyltransferase 1 (DGAT1, O75907); Phosphatidate phosphatase LPIN1 (LPIN1, Q14693)

## Metabolites
Coenzyme A; DG(22:2(13Z,16Z)/20:5(5Z,8Z,11Z,14Z,17Z)/0:0); Dihydroxyacetone phosphate; Docosadienoyl-CoA; Eicosapentaenoyl-CoA; Glycerol 3-phosphate; Hydrogen Ion; LPA(22:2(13Z,16Z)/0:0); NAD; NADH; PA(22:2(13Z,16Z)/20:5(5Z,8Z,11Z,14Z,17Z)); Phosphate; TG(22:2(13Z,16Z)/20:5(5Z,8Z,11Z,14Z,17Z)/20:5(5Z,8Z,11Z,14Z,17Z)); Water

## References
PMID 18238778, PMID 21873652, PMID 16214399, PMID 8944226, PMID 24549054, PMID 7772607, PMID 14702039, PMID 17974005